Microbial metabolism in diverse environments - Methylotuvimicrobium buryatense (part 2 of 2)
KEGG pathway mbur01120
Organism: Methylotuvimicrobium buryatense (Prokaryotes > Bacteria > other Gammaproteobacteria > Methylotuvimicrobium)
The steps and any description are KEGG's general ones. This genome's genes are matched to them by orthology.

Further reactions
- Thiosulfate <=> Sulfate. Thiosulfate + 5 H2O + 8 Ferricytochrome c <=> 2 Sulfate + 8 Ferrocytochrome c + 10 H+ (R10151). Catalysed by L-cysteine S-thiosulfotransferase: soxA (EQU24_08745); L-cysteine S-thiosulfotransferase: soxX (EQU24_16680); S-sulfosulfanyl-L-cysteine sulfohydrolase: soxB (EQU24_17835); sulfane dehydrogenase subunit SoxC: soxC (EQU24_13360); sulfur-oxidizing protein SoxY: soxY (EQU24_08755), EQU24_11485; sulfur-oxidizing protein SoxZ: soxZ (EQU24_08750); S-disulfanyl-L-cysteine oxidoreductase SoxD: EQU24_13355.
- (Z)-But-2-ene-1,2,3-tricarboxylate <=> (2S,3R)-3-Hydroxybutane-1,2,3-tricarboxylate. (2S,3R)-3-Hydroxybutane-1,2,3-tricarboxylate <=> (Z)-But-2-ene-1,2,3-tricarboxylate + H2O (R04425, EC 4.2.1.99). Catalysed by aconitate hydratase 2 / 2-methylisocitrate dehydratase: acnB; aconitate hydratase A / 2-methylisocitrate dehydratase: acnA.
- Nitric oxide <=> Nitrous oxide. 2 Nitric oxide + 2 Ferrocytochrome c + 2 H+ <=> Nitrous oxide + 2 Ferricytochrome c + H2O (R00294, EC 1.7.2.5). Catalysed by nitric oxide reductase subunit C: EQU24_05750; nitric oxide reductase subunit B: EQU24_05755.
- Acetylene <=> Ethylene. Acetylene + Reduced ferredoxin + 2 H+ + ATP + H2O <=> Ethylene + Oxidized ferredoxin + ADP + Orthophosphate (R05496, EC 1.18.6.1). Catalysed by nitrogenase molybdenum-iron protein alpha chain: nifD (EQU24_17075); nitrogenase iron protein NifH: nifH (EQU24_17070); nitrogenase molybdenum-iron protein beta chain: nifK (EQU24_17080).
- Glycolate <=> Glyoxylate. Glycolate + Oxygen <=> Glyoxylate + Hydrogen peroxide (R00475, EC 1.1.3.15). Catalysed by glycolate dehydrogenase FAD-linked subunit: EQU24_13600; glycolate dehydrogenase FAD-binding subunit: glcE (EQU24_13605); glycolate dehydrogenase iron-sulfur subunit: glcF (EQU24_13610), EQU24_17310.
- Glycolate <=> Glyoxylate. Glycolate + Acceptor <=> Glyoxylate + Reduced acceptor (R00476, EC 1.1.99.14). Catalysed by glycolate dehydrogenase FAD-linked subunit: EQU24_13600; glycolate dehydrogenase FAD-binding subunit: glcE; glycolate dehydrogenase iron-sulfur subunit: glcF, EQU24_17310.
- Pyruvate <=> Phosphoenolpyruvate. ATP + Pyruvate <=> ADP + Phosphoenolpyruvate (R00200, EC 2.7.1.40). Catalysed by pyruvate kinase: EQU24_13675, pyk (EQU24_15290).
- Pyruvate <=> Acetyl-CoA. Pyruvate + CoA + NAD+ <=> Acetyl-CoA + CO2 + NADH + H+ (R00209, EC 1.2.1.104). Catalysed by pyruvate dehydrogenase E1 component: aceE (EQU24_06095); dihydrolipoyl dehydrogenase: lpdA (EQU24_06085), lpdA (EQU24_11665); pyruvate dehydrogenase E2 component (dihydrolipoyllysine-residue acetyltransferase): aceF (EQU24_06090).
- Pyruvate + Succinate semialdehyde <=> 2,4-Dihydroxyhept-2-enedioate. Succinate semialdehyde + Pyruvate <=> 2,4-Dihydroxyhept-2-enedioate (R01647, EC 4.1.2.52). Catalysed by 4-hydroxy-2-oxoheptanedioate aldolase: EQU24_18495.
- Succinate semialdehyde <=> Succinate. Succinate semialdehyde + NAD+ + H2O <=> Succinate + NADH + H+ (R00713, EC 1.2.1.16). Catalysed by succinate-semialdehyde dehydrogenase / glutarate-semialdehyde dehydrogenase: EQU24_11680, EQU24_21755.
- Succinate semialdehyde <=> Succinate. Succinate semialdehyde + NADP+ + H2O <=> Succinate + NADPH + H+ (R00714, EC 1.2.1.16, 1.2.1.79). Catalysed by succinate-semialdehyde dehydrogenase / glutarate-semialdehyde dehydrogenase: EQU24_11680, EQU24_21755.
- L-Glutamate <=> L-Glutamine. 2 L-Glutamate + NADP+ <=> L-Glutamine + 2-Oxoglutarate + NADPH + H+ (R00114, EC 1.4.1.13). Catalysed by glutamate synthase (NADPH) large chain: EQU24_05510.
- L-Glutamate <=> 2-Oxoglutarate. L-Glutamate + NAD+ + H2O <=> 2-Oxoglutarate + Ammonia + NADH + H+ (R00243, EC 1.4.1.2). Catalysed by glutamate dehydrogenase: EQU24_10035.
- 2-Oxoglutarate <=> Succinyl-CoA. 2-Oxoglutarate + CoA + NAD+ <=> Succinyl-CoA + CO2 + NADH + H+ (R08549, EC 1.2.1.105). Catalysed by 2-oxoglutarate dehydrogenase E1 component: EQU24_11655; dihydrolipoyl dehydrogenase: lpdA; 2-oxoglutarate dehydrogenase E2 component (dihydrolipoamide succinyltransferase): odhB (EQU24_11660).
- L-Glutamate <=> L-Glutamyl-tRNA(Glu). tRNA(Glu) + L-Glutamate + ATP <=> L-Glutamyl-tRNA(Glu) + Diphosphate + AMP (R05578, EC 6.1.1.17). Catalysed by glutamyl-tRNA synthetase: EQU24_05630.
- L-Glutamyl-tRNA(Glu) <=> (S)-4-Amino-5-oxopentanoate. L-Glutamyl-tRNA(Glu) + NADPH + H+ <=> (S)-4-Amino-5-oxopentanoate + tRNA(Glu) + NADP+ (R04109, EC 1.2.1.70). Catalysed by glutamyl-tRNA reductase: EQU24_03750.
- (S)-4-Amino-5-oxopentanoate <=> 5-Aminolevulinate. 5-Aminolevulinate <=> (S)-4-Amino-5-oxopentanoate (R02272, EC 5.4.3.8). Catalysed by glutamate-1-semialdehyde 2,1-aminomutase: hemL (EQU24_18925).
- 5-Aminolevulinate <=> Porphobilinogen. 2 5-Aminolevulinate <=> Porphobilinogen + 2 H2O (R00036, EC 4.2.1.24). Catalysed by porphobilinogen synthase: hemB (EQU24_18230).
- Porphobilinogen <=> Hydroxymethylbilane. 4 Porphobilinogen + H2O <=> Hydroxymethylbilane + 4 Ammonia (R00084, EC 2.5.1.61). Catalysed by hydroxymethylbilane synthase: EQU24_15260.
- Hydroxymethylbilane <=> Uroporphyrinogen III. Hydroxymethylbilane <=> Uroporphyrinogen III + H2O (R03165, EC 4.2.1.75). Catalysed by uroporphyrinogen-III synthase: EQU24_15255.
- Uroporphyrinogen III <=> Precorrin 2. 2 S-Adenosyl-L-methionine + Uroporphyrinogen III <=> 2 S-Adenosyl-L-homocysteine + Precorrin 2 (R03194, EC 2.1.1.107). Catalysed by uroporphyrin-III C-methyltransferase / precorrin-2 dehydrogenase / sirohydrochlorin ferrochelatase: cobA (EQU24_09580), cobA (EQU24_12065); uroporphyrin-III C-methyltransferase: EQU24_15250.
- Precorrin 2 <=> Sirohydrochlorin. Precorrin 2 + NAD+ <=> Sirohydrochlorin + NADH + H+ (R03947, EC 1.3.1.76). Catalysed by uroporphyrin-III C-methyltransferase / precorrin-2 dehydrogenase / sirohydrochlorin ferrochelatase: cobA.
- Isocitrate <=> 2-Oxoglutarate. Isocitrate + NAD+ <=> 2-Oxoglutarate + CO2 + NADH + H+ (R00709, EC 1.1.1.41). Catalysed by isocitrate dehydrogenase (NAD+): EQU24_06025.
- 3-Phospho-D-glycerate <=> 3-Phosphonooxypyruvate. 3-Phospho-D-glycerate + NAD+ <=> 3-Phosphonooxypyruvate + NADH + H+ (R01513, EC 1.1.1.95). Catalysed by D-3-phosphoglycerate dehydrogenase / 2-oxoglutarate reductase: EQU24_16655.
- D-Fructose 6-phosphate <=> D-Erythrose 4-phosphate. D-Fructose 6-phosphate + Orthophosphate <=> Acetyl phosphate + D-Erythrose 4-phosphate + H2O (R00761, EC 4.1.2.22). Catalysed by xylulose-5-phosphate/fructose-6-phosphate phosphoketolase: EQU24_07895, EQU24_14775.
- D-Fructose 6-phosphate <=> D-Fructose 1,6-bisphosphate. Diphosphate + D-Fructose 6-phosphate <=> Orthophosphate + D-Fructose 1,6-bisphosphate (R00764, EC 2.7.1.90). Catalysed by diphosphate-dependent phosphofructokinase: EQU24_04150.
- D-Ribose 5-phosphate <=> 5-Phospho-alpha-D-ribose 1-diphosphate. ATP + D-Ribose 5-phosphate <=> AMP + 5-Phospho-alpha-D-ribose 1-diphosphate (R01049, EC 2.7.6.1). Catalysed by ribose-phosphate pyrophosphokinase: EQU24_03775, prs (EQU24_04805).
- Glutaconyl-1-CoA <=> Crotonoyl-CoA. Glutaconyl-1-CoA <=> Crotonoyl-CoA + CO2 (R03028, EC 1.3.8.6, 7.2.4.5). Catalysed by carboxybiotin decarboxylase: EQU24_19175.
- D-Lysine <=> 6-Amino-2-oxohexanoate. D-Lysine + 2-Oxo acid <=> 6-Amino-2-oxohexanoate + D-Amino acid (R02851, EC 2.6.1.21). Catalysed by D-alanine transaminase: EQU24_03670.
- L-Serine <=> O-Acetyl-L-serine. L-Serine + Acetyl-CoA <=> O-Acetyl-L-serine + CoA (R00586, EC 2.3.1.30). Catalysed by serine O-acetyltransferase: cysE (EQU24_14260), cysE (EQU24_17345).
- Hydrogen sulfide + O-Acetyl-L-serine <=> Acetate + L-Cysteine. O-Acetyl-L-serine + Hydrogen sulfide <=> L-Cysteine + Acetate (R00897, EC 2.5.1.47). Catalysed by cysteine synthase: cysK (EQU24_09260).
- L-Serine <=> 5,10-Methylenetetrahydromethanopterin. L-Serine + 5,6,7,8-Tetrahydromethanopterin <=> 5,10-Methylenetetrahydromethanopterin + Glycine + H2O (R09099, EC 2.1.2.1). Catalysed by glycine hydroxymethyltransferase: EQU24_04560.
- 5,10-Methylenetetrahydromethanopterin <=> 5,10-Methenyltetrahydromethanopterin. 5,10-Methylenetetrahydromethanopterin + NADP+ <=> 5,10-Methenyltetrahydromethanopterin + NADPH (R08059, EC 1.5.1.-). Catalysed by methylenetetrahydrofolate/methylenetetrahydromethanopterin dehydrogenase (NADP+): EQU24_04570; methylene-tetrahydromethanopterin dehydrogenase: EQU24_06155, EQU24_06160.
- 2-Phospho-D-glycerate <=> 3-Phospho-D-glycerate (R01518, EC 5.4.2.12). Catalysed by 2,3-bisphosphoglycerate-independent phosphoglycerate mutase: EQU24_09840.
- alpha-D-Glucose 6-phosphate <=> beta-D-Fructose 6-phosphate (R02740, EC 5.3.1.9). Catalysed by glucose-6-phosphate isomerase: EQU24_00585.
- 4-Hydroxybenzoate <=> Phenol. 4-Hydroxybenzoate <=> Phenol + CO2 (R01238, EC 4.1.1.61). Catalysed by flavin prenyltransferase: EQU24_02940.
- Formate <=> CO2. Formate + NAD+ <=> H+ + CO2 + NADH (R00519, EC 1.17.1.9). Catalysed by formate dehydrogenase major subunit: EQU24_01465, EQU24_11515; formate dehydrogenase iron-sulfur subunit: EQU24_01470; formate dehydrogenase subunit delta: EQU24_01455; formate dehydrogenase subunit gamma: EQU24_01475; formate dehydrogenase beta subunit: EQU24_11510.
- Formylmethanofuran <=> Formate. Formylmethanofuran + H2O <=> Formate + Methanofuran (R08060, EC 1.2.7.12). Catalysed by formylmethanofuran dehydrogenase subunit A: EQU24_08920, EQU24_16910; formylmethanofuran dehydrogenase subunit B: EQU24_08915; formylmethanofuran dehydrogenase subunit C: EQU24_08950.
- Formaldehyde <=> 5,10-Methylenetetrahydromethanopterin. 5,6,7,8-Tetrahydromethanopterin + Formaldehyde <=> 5,10-Methylenetetrahydromethanopterin + H2O (R08058, EC 4.2.1.147). Catalysed by 5,6,7,8-tetrahydromethanopterin hydro-lyase: fae (EQU24_09110), fae (EQU24_10305), fae (EQU24_13345), fae (EQU24_14320).
- D-Gluconic acid <=> 6-Phospho-D-gluconate. ATP + D-Gluconic acid <=> ADP + 6-Phospho-D-gluconate (R01737, EC 2.7.1.12). Catalysed by gluconokinase: EQU24_13530.
- L-Aspartate 4-semialdehyde <=> (2S,4S)-4-Hydroxy-2,3,4,5-tetrahydrodipicolinate. L-Aspartate 4-semialdehyde + Pyruvate <=> (2S,4S)-4-Hydroxy-2,3,4,5-tetrahydrodipicolinate + H2O (R10147, EC 4.3.3.7). Catalysed by 4-hydroxy-tetrahydrodipicolinate synthase: EQU24_09705, EQU24_12250.
- 3-Hydroxypimeloyl-CoA <=> 3-Oxopimeloyl-CoA. 3-Hydroxypimeloyl-CoA + NAD+ <=> 3-Oxopimeloyl-CoA + NADH + H+ (R05305, EC 1.1.1.35). Catalysed by 3-hydroxyacyl-CoA dehydrogenase: EQU24_19600.
- 3-Oxopimeloyl-CoA <=> Glutaryl-CoA. 3-Oxopimeloyl-CoA + CoA <=> Glutaryl-CoA + Acetyl-CoA (R05586, EC 2.3.1.16). Catalysed by acetyl-CoA acyltransferase: EQU24_19595.
- Xanthine <=> Urate. Xanthine + NAD+ + H2O <=> Urate + NADH + H+ (R02103, EC 1.17.1.4). Catalysed by xanthine dehydrogenase small subunit: EQU24_13440; xanthine dehydrogenase large subunit: EQU24_13445.
- Urea <=> HCO3- + Ammonia. Urea + 2 H2O <=> HCO3- + 2 Ammonia (R13420, EC 3.5.1.5). Catalysed by urease subunit alpha: ureC (EQU24_14885); urease subunit beta: EQU24_14890; urease subunit gamma: ureA (EQU24_14895).
- Ammonia <=> L-Glutamine. ATP + L-Glutamate + Ammonia <=> ADP + Orthophosphate + L-Glutamine (R00253, EC 6.3.1.2). Catalysed by glutamine synthetase: EQU24_07185.
- O-Succinyl-L-homoserine + Hydrogen sulfide <=> L-Homocysteine + Succinate (R01288, EC 2.5.1.-). Catalysed by O-succinylhomoserine sulfhydrylase: EQU24_13175.
- Hydrogen sulfide <=> Polysulfide. n Hydrogen sulfide + n Quinone <=> Polysulfide + n Hydroquinone (R10152, EC 1.8.5.4). Catalysed by sulfide:quinone oxidoreductase: EQU24_10725, EQU24_18740.
- Methanethiol <=> Hydrogen sulfide. Methanethiol + Oxygen + H2O <=> Hydrogen sulfide + Formaldehyde + Hydrogen peroxide (R01851, EC 1.8.3.4). Catalysed by methanethiol oxidase: EQU24_00680.
- Nitrogen <=> Ammonia. 16 ATP + Nitrogen + 8 Reduced ferredoxin + 8 H+ + 16 H2O <=> 16 Orthophosphate + 16 ADP + 8 Oxidized ferredoxin + 2 Ammonia + Hydrogen (R05185, EC 1.18.6.1). Catalysed by nitrogenase molybdenum-iron protein alpha chain: nifD; nitrogenase iron protein NifH: nifH; nitrogenase molybdenum-iron protein beta chain: nifK.
- Thiosulfate <=> Sulfite. Thiosulfate + Cyanide ion <=> Sulfite + Thiocyanate (R01931, EC 2.8.1.1). Catalysed by thiosulfate/3-mercaptopyruvate sulfurtransferase: EQU24_07265; thiosulfate sulfurtransferase: EQU24_17300.
- D-Glucose 1-phosphate <=> UDP-glucose. UTP + D-Glucose 1-phosphate <=> Diphosphate + UDP-glucose (R00289, EC 2.7.7.9). Catalysed by UTP--glucose-1-phosphate uridylyltransferase: galU (EQU24_14970).
- UDP-glucose <=> UDP-glucuronate. UDP-glucose + H2O + 2 NAD+ <=> UDP-glucuronate + 2 NADH + 2 H+ (R00286, EC 1.1.1.22). Catalysed by UDPglucose 6-dehydrogenase: EQU24_02430.
- O-Phospho-L-serine <=> L-Serine. O-Phospho-L-serine + H2O <=> L-Serine + Orthophosphate (R00582, EC 3.1.3.3). Catalysed by phosphoserine phosphatase: EQU24_16650.
- D-Fructose 1-phosphate <=> Glycerone phosphate. D-Fructose 1-phosphate <=> Glycerone phosphate + D-Glyceraldehyde (R02568, EC 4.1.2.13). Catalysed by fructose-bisphosphate aldolase, class II: EQU24_20690, fbaA.
- beta-D-Glucose <=> D-Glucono-1,5-lactone. beta-D-Glucose + NAD+ <=> D-Glucono-1,5-lactone + NADH + H+ (R01520, EC 1.1.1.47). Catalysed by glucose 1-dehydrogenase: EQU24_13490.
- beta-D-Glucose <=> D-Glucono-1,5-lactone. beta-D-Glucose + NADP+ <=> D-Glucono-1,5-lactone + NADPH + H+ (R01521, EC 1.1.1.47). Catalysed by glucose 1-dehydrogenase: EQU24_13490.
- beta-D-Glucose <=> beta-D-Glucose 6-phosphate. ATP + beta-D-Glucose <=> ADP + beta-D-Glucose 6-phosphate (R01600, EC 2.7.1.2). Catalysed by glucokinase: glk (EQU24_03480).
- alpha-D-Glucose <=> alpha-D-Glucose 6-phosphate. ATP + alpha-D-Glucose <=> ADP + alpha-D-Glucose 6-phosphate (R01786, EC 2.7.1.2). Catalysed by glucokinase: glk.
- D-Glucose 1-phosphate <=> alpha-D-Glucose 6-phosphate (R00959, EC 5.4.2.2). Catalysed by phosphoglucomutase: EQU24_12975; phosphomannomutase / phosphoglucomutase: EQU24_00740.
- Benzoyl phosphate <=> Benzoate. Benzoyl phosphate + H2O <=> Benzoate + Orthophosphate (R01421, EC 3.6.1.7). Catalysed by acylphosphatase: EQU24_16785.
- L-Homoserine <=> O-Phospho-L-homoserine. ATP + L-Homoserine <=> ADP + O-Phospho-L-homoserine (R01771, EC 2.7.1.39). Catalysed by homoserine kinase type II: EQU24_05375.
- O-Phospho-L-homoserine <=> L-Threonine. O-Phospho-L-homoserine + H2O <=> L-Threonine + Orthophosphate (R01466, EC 4.2.3.1). Catalysed by threonine synthase: EQU24_11770.
- L-Homoserine <=> L-Aspartate 4-semialdehyde. L-Homoserine + NAD+ <=> L-Aspartate 4-semialdehyde + NADH + H+ (R01773, EC 1.1.1.3). Catalysed by homoserine dehydrogenase: EQU24_11775.
- L-Homoserine <=> L-Aspartate 4-semialdehyde. L-Homoserine + NADP+ <=> L-Aspartate 4-semialdehyde + NADPH + H+ (R01775, EC 1.1.1.3). Catalysed by homoserine dehydrogenase: EQU24_11775.
- L-Homoserine <=> O-Succinyl-L-homoserine. Succinyl-CoA + L-Homoserine <=> CoA + O-Succinyl-L-homoserine (R01777, EC 2.3.1.46). Catalysed by homoserine O-succinyltransferase/O-acetyltransferase: EQU24_17945.
- (S)-Lactate <=> Pyruvate. (S)-Lactate + NAD+ <=> Pyruvate + NADH + H+ (R00703, EC 1.1.1.27). Catalysed by L-lactate dehydrogenase: EQU24_19220.
- N-Succinyl-LL-2,6-diaminoheptanedioate <=> LL-2,6-Diaminoheptanedioate. N-Succinyl-LL-2,6-diaminoheptanedioate + H2O <=> Succinate + LL-2,6-Diaminoheptanedioate (R02734, EC 3.5.1.18). Catalysed by succinyl-diaminopimelate desuccinylase: dapE (EQU24_08880).
- LL-2,6-Diaminoheptanedioate <=> meso-2,6-Diaminoheptanedioate (R02735, EC 5.1.1.7). Catalysed by diaminopimelate epimerase: EQU24_12910.
- meso-2,6-Diaminoheptanedioate <=> L-Lysine. meso-2,6-Diaminoheptanedioate <=> L-Lysine + CO2 (R00451, EC 4.1.1.20). Catalysed by diaminopimelate decarboxylase: lysA (EQU24_12905).
- 7-Methyl-3-oxo-6-octenoyl-CoA <=> 5-Methylhex-4-enoyl-CoA + Acetyl-CoA. 7-Methyl-3-oxo-6-octenoyl-CoA + CoA <=> 5-Methylhex-4-enoyl-CoA + Acetyl-CoA (R08091, EC 2.3.1.16). Catalysed by acetyl-CoA acyltransferase: EQU24_19595.
- 5-Methyl-3-oxo-4-hexenoyl-CoA <=> 3-Methylcrotonyl-CoA. 5-Methyl-3-oxo-4-hexenoyl-CoA + CoA <=> 3-Methylcrotonyl-CoA + Acetyl-CoA (R08095, EC 2.3.1.16). Catalysed by acetyl-CoA acyltransferase: EQU24_19595.
- O-Phospho-L-serine <=> 3-Phosphonooxypyruvate. O-Phospho-L-serine + 2-Oxoglutarate <=> 3-Phosphonooxypyruvate + L-Glutamate (R04173, EC 2.6.1.52). Catalysed by phosphoserine aminotransferase: serC (EQU24_14395).
- 2,3,4,5-Tetrahydrodipicolinate <=> (2S,4S)-4-Hydroxy-2,3,4,5-tetrahydrodipicolinate. 2,3,4,5-Tetrahydrodipicolinate + NAD+ + H2O <=> (2S,4S)-4-Hydroxy-2,3,4,5-tetrahydrodipicolinate + NADH + H+ (R04198, EC 1.17.1.8). Catalysed by 4-hydroxy-tetrahydrodipicolinate reductase: EQU24_11530.
- 2,3,4,5-Tetrahydrodipicolinate <=> (2S,4S)-4-Hydroxy-2,3,4,5-tetrahydrodipicolinate. 2,3,4,5-Tetrahydrodipicolinate + NADP+ + H2O <=> (2S,4S)-4-Hydroxy-2,3,4,5-tetrahydrodipicolinate + NADPH + H+ (R04199, EC 1.17.1.8). Catalysed by 4-hydroxy-tetrahydrodipicolinate reductase: EQU24_11530.
- 2,3,4,5-Tetrahydrodipicolinate <=> N-Succinyl-2-L-amino-6-oxoheptanedioate. Succinyl-CoA + 2,3,4,5-Tetrahydrodipicolinate + H2O <=> CoA + N-Succinyl-2-L-amino-6-oxoheptanedioate (R04365, EC 2.3.1.117). Catalysed by 2,3,4,5-tetrahydropyridine-2,6-dicarboxylate N-succinyltransferase: dapD (EQU24_08900).
- N-Succinyl-LL-2,6-diaminoheptanedioate <=> N-Succinyl-2-L-amino-6-oxoheptanedioate. N-Succinyl-LL-2,6-diaminoheptanedioate + 2-Oxoglutarate <=> N-Succinyl-2-L-amino-6-oxoheptanedioate + L-Glutamate (R04475, EC 2.6.1.17). Catalysed by acetylornithine/N-succinyldiaminopimelate aminotransferase: EQU24_09445; N-succinyldiaminopimelate aminotransferase: dapC (EQU24_08905).
- 2-Chloroethanol <=> Chloroacetaldehyde. 2-Chloroethanol + 2 Ferricytochrome cL <=> Chloroacetaldehyde + 2 Ferrocytochrome cL + 2 H+ (R09128, EC 1.1.2.7). Catalysed by methanol dehydrogenase (cytochrome c) subunit 1: EQU24_18145; methanol dehydrogenase (cytochrome c) subunit 2: EQU24_18130.
- Benzoylacetyl-CoA <=> Benzoyl-CoA. Benzoylacetyl-CoA + CoA <=> Benzoyl-CoA + Acetyl-CoA (R05506, EC 2.3.1.16). Catalysed by acetyl-CoA acyltransferase: EQU24_19595.
- Phenylpropanoate <=> cis-3-(Carboxy-ethyl)-3,5-cyclo-hexadiene-1,2-diol. Phenylpropanoate + Oxygen + NADH + H+ <=> cis-3-(Carboxy-ethyl)-3,5-cyclo-hexadiene-1,2-diol + NAD+ (R06782, EC 1.14.12.19). Catalysed by 3-phenylpropionate/trans-cinnamate dioxygenase ferredoxin component: EQU24_10270.
- Trinitrotoluene <=> 4-Hydroxylamino-2,6-dinitrotoluene. Trinitrotoluene + 2 NADPH + 2 H+ <=> 4-Hydroxylamino-2,6-dinitrotoluene + 2 NADP+ + H2O (R08014, EC 1.-.-.-). Catalysed by N-ethylmaleimide reductase: EQU24_20455.
- 2,4-Diamino-6-nitrotoluene <=> 2,4-Diamino-6-hydroxylaminotoluene (R08034, EC 1.12.99.6). Catalysed by anaerobic carbon-monoxide dehydrogenase iron sulfur subunit: EQU24_17605; uptake hydrogenase small subunit: EQU24_20340; uptake hydrogenase large subunit: EQU24_20335.
- Trinitrotoluene <=> 4-Hydroxylamino-2,6-dinitrotoluene. Trinitrotoluene + 2 NADH + 2 H+ <=> 4-Hydroxylamino-2,6-dinitrotoluene + 2 NAD+ + H2O (R08017, EC 1.-.-.-). Catalysed by N-ethylmaleimide reductase: EQU24_20455.
- Trinitrotoluene <=> 2-Hydroxylamino-4,6-dinitrotoluene. Trinitrotoluene + 2 NADH + 2 H+ <=> 2-Hydroxylamino-4,6-dinitrotoluene + 2 NAD+ + H2O (R08042, EC 1.-.-.-). Catalysed by N-ethylmaleimide reductase: EQU24_20455.
- Ethanol <=> Acetaldehyde. Ethanol + 2 Ferricytochrome cL <=> Acetaldehyde + 2 Ferrocytochrome cL + 2 H+ (R09127, EC 1.1.2.7). Catalysed by methanol dehydrogenase (cytochrome c) subunit 1: EQU24_18145; methanol dehydrogenase (cytochrome c) subunit 2: EQU24_18130.
- 3,24-Dioxocholest-4-en-26-oyl-CoA <=> 3-Oxochol-4-en-24-oyl-CoA. 3,24-Dioxocholest-4-en-26-oyl-CoA + CoA <=> 3-Oxochol-4-en-24-oyl-CoA + Propanoyl-CoA (R13467, EC 2.3.1.16). Catalysed by acetyl-CoA acyltransferase: EQU24_19595.
- 3,22-Dioxochol-4-en-24-oyl-CoA <=> 3-Oxopregnene-20-carboxyl-CoA. 3,22-Dioxochol-4-en-24-oyl-CoA + CoA <=> 3-Oxopregnene-20-carboxyl-CoA + Acetyl-CoA (R13471, EC 2.3.1.16). Catalysed by acetyl-CoA acyltransferase: EQU24_19595.
- 3-[(3aS,4S,5R,7aS)-5-Hydroxy-7a-methyl-1-oxooctahydro-1H-inden-4-yl]-3-oxopropanoyl-CoA <=> (3aS,4S,5R,7aS)-5-Hydroxy-7a-methyl-1-oxooctahydro-1H-indene-4-carboxyl-CoA + Acetyl-CoA. 3-[(3aS,4S,5R,7aS)-5-Hydroxy-7a-methyl-1-oxooctahydro-1H-inden-4-yl]-3-oxopropanoyl-CoA + CoA <=> (3aS,4S,5R,7aS)-5-Hydroxy-7a-methyl-1-oxooctahydro-1H-indene-4-carboxyl-CoA + Acetyl-CoA (R13479, EC 2.3.1.16). Catalysed by acetyl-CoA acyltransferase: EQU24_19595.
- 9-Carboxy-6-methyl-3,7-dioxononanoyl-CoA <=> 7-Carboxy-4-methyl-5-oxoheptanoyl-CoA. 9-Carboxy-6-methyl-3,7-dioxononanoyl-CoA + CoA <=> 7-Carboxy-4-methyl-5-oxoheptanoyl-CoA + Acetyl-CoA (R13483, EC 2.3.1.16). Catalysed by acetyl-CoA acyltransferase: EQU24_19595.

Other genes on the map
- moxJ (EQU24_18140): methanol oxidation system protein MoxJ [K16254]
- moxG (EQU24_18135): cytochrome c(L), periplasmic [K16255]
- EQU24_18110: nonribosomal peptide synthetase MxaA [K16256]
- EQU24_18330: hypothetical protein [K16256]
- EQU24_18105: VWA domain-containing protein [K16257]
- EQU24_18335: VWA domain-containing protein [K16257]
- EQU24_03260: MxaK protein [K16258]
- EQU24_18100: MxaK protein [K16258]
- EQU24_03265: VWA domain-containing protein [K16259]
- EQU24_18095: VWA domain-containing protein [K16259]
- EQU24_18160: SRPBCC family protein [K16260]

Modules complete in this genome
- Ectoine biosynthesis, aspartate => ectoine (M00033)
- Pentose phosphate pathway (Pentose phosphate cycle) (M00004)
- Pentose phosphate pathway, oxidative phase, glucose-6P => ribulose-5P (M00006)
- Pentose phosphate pathway, non-oxidative phase, fructose-6P => ribose-5P (M00007)
- Entner-Doudoroff pathway, glucose-6P => glyceraldehyde-3P + pyruvate (M00008)
- Assimilatory sulfate reduction, sulfate => H2S (M00176)
- Sulfur oxidation, SOX system, thiosulfate => sulfate (M00595)
- Phosphate acetyltransferase-acetate kinase pathway, acetyl-CoA => acetate (M00579)
- Pentose phosphate pathway, archaea, fructose-6P => ribose-5P (M00580)
- Methane oxidation, methanotroph, methane => formaldehyde (M00174)
- Nitrogen fixation, nitrogen => ammonia (M00175)
